A KEGG organism pathway
Organism: Aliarcobacter cibarius (Prokaryotes > Bacteria > Campylobacterota > Aliarcobacter) (part 5 of 6)
Projected from a reference pathway through KEGG orthologs, so not all of it need apply to this organism.

Further reactions:
- Indoleglycerol phosphate <=> Indole. Indoleglycerol phosphate <=> Indole + D-Glyceraldehyde 3-phosphate (R02340, EC 4.2.1.20). Catalysed by tryptophan synthase alpha chain: trpA; tryptophan synthase beta chain: trpB1, trpB2.
- Acetate <=> Acetyl-CoA. ATP + Acetate + CoA <=> AMP + Diphosphate + Acetyl-CoA (R00235, EC 6.2.1.1). Catalysed by acetyl-CoA synthetase: ACBT_0662.
- 2-Aminomuconate semialdehyde <=> 2-Aminomuconate. 2-Aminomuconate semialdehyde + NAD+ + H2O <=> 2-Aminomuconate + H+ + NADH (R03889, EC 1.2.1.32). Catalysed by aminomuconate-semialdehyde/2-hydroxymuconate-6-semialdehyde dehydrogenase: dmpC.
- L-Threonine <=> 2-Oxobutanoate. L-Threonine <=> 2-Oxobutanoate + Ammonia (R00996, EC 4.3.1.19). Catalysed by threonine dehydratase: ilvA (ACBT_0503).
- S-Adenosyl-L-homocysteine <=> S-Ribosyl-L-homocysteine. S-Adenosyl-L-homocysteine + H2O <=> S-Ribosyl-L-homocysteine + Adenine (R00194, EC 3.2.2.9). Catalysed by adenosylhomocysteine/aminodeoxyfutalosine nucleosidase: pfs.
- S-Ribosyl-L-homocysteine <=> L-Homocysteine. S-Ribosyl-L-homocysteine <=> (S)-4,5-Dihydroxypentane-2,3-dione + L-Homocysteine (R01291, EC 4.4.1.21). Catalysed by S-ribosylhomocysteine lyase: luxS (ACBT_2116).
- 7,8-Dihydroneopterin 3'-triphosphate <=> 6-Pyruvoyltetrahydropterin. 7,8-Dihydroneopterin 3'-triphosphate <=> 6-Pyruvoyltetrahydropterin + Triphosphate (R04286, EC 4.2.3.12). Catalysed by 6-pyruvoyltetrahydropterin/6-carboxytetrahydropterin synthase: queD.
- 6-Amino-6-deoxyfutalosine <=> Futalosine. 6-Amino-6-deoxyfutalosine + H2O <=> Futalosine + Ammonia (R10695, EC 3.5.4.40). Catalysed by aminodeoxyfutalosine deaminase: ACBT_0830.
- Ammonia <=> L-Glutamine. ATP + L-Glutamate + Ammonia <=> ADP + Orthophosphate + L-Glutamine (R00253, EC 6.3.1.2). Catalysed by glutamine synthetase: glnA (ACBT_0539).
- (2R)-3-Sulfolactate <=> 3-Sulfopyruvate. (2R)-3-Sulfolactate + NAD+ <=> 3-Sulfopyruvate + NADH + H+ (R07136, EC 1.1.1.37). Catalysed by malate dehydrogenase: mdh.
- O-Phospho-L-homoserine <=> L-Threonine. O-Phospho-L-homoserine + H2O <=> L-Threonine + Orthophosphate (R01466, EC 4.2.3.1). Catalysed by threonine synthase: ACBT_0235, thrC (ACBT_0498).
- 1-Dephospho-KDO2-lipid A <=> 1-PEtN-KDO2-lipid A. Phosphatidylethanolamine + 1-Dephospho-KDO2-lipid A <=> Diacylglycerol + 1-PEtN-KDO2-lipid A (R12202, EC 2.7.8.43). Catalysed by lipid A ethanolaminephosphotransferase: ACBT_2309.
- L-Serine <=> Pyruvate. L-Serine <=> Pyruvate + Ammonia (R00220, EC 4.3.1.19). Catalysed by threonine dehydratase: ilvA.
- 8-Amino-7-(carboxyamino)nonanoate <=> Dethiobiotin. 8-Amino-7-(carboxyamino)nonanoate + ATP <=> Dethiobiotin + ADP + Orthophosphate (R12934, EC 6.3.3.3). Catalysed by dethiobiotin synthetase: bioD.
- UDP-2-acetamido-2-deoxy-alpha-D-ribo-hex-3-uluronate <=> UDP-2-acetamido-3-amino-2,3-dideoxy-alpha-D-glucuronate. UDP-2-acetamido-2-deoxy-alpha-D-ribo-hex-3-uluronate + L-Glutamate <=> UDP-2-acetamido-3-amino-2,3-dideoxy-alpha-D-glucuronate + 2-Oxoglutarate (R10141, EC 2.6.1.98). Catalysed by UDP-2-acetamido-2-deoxy-ribo-hexuluronate aminotransferase: ACBT_0929.
- GDP-4-dehydro-6-deoxy-D-mannose <=> GDP-4-amino-4,6-dideoxy-alpha-D-mannose. GDP-4-amino-4,6-dideoxy-alpha-D-mannose + 2-Oxoglutarate <=> GDP-4-dehydro-6-deoxy-D-mannose + L-Glutamate (R10460, EC 2.6.1.102). Catalysed by perosamine synthetase: ACBT_0330, ACBT_0336.
- 1D-myo-Inositol 3-phosphate <=> myo-Inositol. 1D-myo-Inositol 3-phosphate + H2O <=> myo-Inositol + Orthophosphate (R01187, EC 3.1.3.25). Catalysed by myo-inositol-1(or 4)-monophosphatase: ACBT_0702, suhB (ACBT_0769).
- Dihydrolipoylprotein <=> Lipoylprotein. Dihydrolipoylprotein + NAD+ <=> Lipoylprotein + NADH + H+ (R03815, EC 1.8.1.4). Catalysed by dihydrolipoyl dehydrogenase: lpdA.
- 1-Acyl-sn-glycerol 3-phosphate <=> Phosphatidate. Phosphatidate + CoA <=> 1-Acyl-sn-glycerol 3-phosphate + Acyl-CoA (R02241, EC 2.3.1.51). Catalysed by 1-acyl-sn-glycerol-3-phosphate acyltransferase: plsC (ACBT_0432).
- (S)-1-Pyrroline-5-carboxylate <=> L-Proline. L-Proline + NAD+ <=> (S)-1-Pyrroline-5-carboxylate + NADH + H+ (R01248, EC 1.5.1.2). Catalysed by pyrroline-5-carboxylate reductase: proC.
- Prephenate <=> Phenylpyruvate. Prephenate <=> Phenylpyruvate + H2O + CO2 (R01373, EC 4.2.1.51). Catalysed by chorismate mutase / prephenate dehydratase: ACBT_0251, pheA.
- Phenylpyruvate <=> L-Phenylalanine. L-Phenylalanine + 2-Oxoglutarate <=> Phenylpyruvate + L-Glutamate (R00694, EC 2.6.1.1, 2.6.1.9). Catalysed by aspartate aminotransferase: aspB; histidinol-phosphate aminotransferase: hisC.
- Toluene <=> Benzyl alcohol. Benzyl alcohol + 2 Oxidized ferredoxin + H2O <=> Toluene + Oxygen + 2 Reduced ferredoxin + 2 H+ (R02550, EC 1.14.13.-). Catalysed by toluene monooxygenase system protein A: tmoA (ACBT_0273); toluene monooxygenase system protein B: tmoB (ACBT_0272); toluene monooxygenase system ferredoxin subunit: tmoC (ACBT_0271); toluene monooxygenase system protein D: tmoD (ACBT_0270); toluene monooxygenase system protein E: tmoE (ACBT_0269).
- L-Arogenate <=> L-Phenylalanine. L-Arogenate <=> L-Phenylalanine + H2O + CO2 (R00691, EC 4.2.1.51). Catalysed by chorismate mutase / prephenate dehydratase: ACBT_0251, pheA.
- D-Glucose 1-phosphate <=> D-Glucose 6-phosphate (R08639, EC 5.4.2.2). Catalysed by phosphomannomutase / phosphoglucomutase: ACBT_1275.
- Thiosulfate <=> Tetrathionate. 2 Thiosulfate + 2 Ferricytochrome c <=> Tetrathionate + 2 Ferrocytochrome c (R00029, EC 1.8.2.2). Catalysed by thiosulfate dehydrogenase: ACBT_1539.
- Ubiquinone + NADH + H+ => Ubiquinol + NAD+. Ubiquinone + NADH + H+ + 4 H+ <=> Ubiquinol + NAD+ + 4 H+ (R11945, EC 7.1.1.2). Catalysed by NADH-quinone oxidoreductase subunit A: nuoA2 (ACBT_0365), nuoA (ACBT_1890); NADH-quinone oxidoreductase subunit B: nuoB2 (ACBT_0364), nuoB (ACBT_1891); NADH-quinone oxidoreductase subunit C: nuoC2 (ACBT_0363); NADH-quinone oxidoreductase subunit D: nuoD2 (ACBT_0362); NADH-quinone oxidoreductase subunit E: ACBT_0361, nuoE (ACBT_1893); NADH-quinone oxidoreductase subunit F: ACBT_0360, nuoF (ACBT_1894); NADH-quinone oxidoreductase subunit G: nuoG2 (ACBT_0359), nuoG (ACBT_1896); NADH-quinone oxidoreductase subunit H: nuoH2 (ACBT_0358), nuoH (ACBT_1897); NADH-quinone oxidoreductase subunit I: nuoI2 (ACBT_0357), nuoI (ACBT_1898); NADH-quinone oxidoreductase subunit J: nuoJ2 (ACBT_0356), nuoJ (ACBT_1899); NADH-quinone oxidoreductase subunit K: nuoK2 (ACBT_0355), nuoK (ACBT_1900); NADH-quinone oxidoreductase subunit L: nuoL2 (ACBT_0354), nuoL (ACBT_1901); NADH-quinone oxidoreductase subunit M: nuoM2 (ACBT_0353), nuoM (ACBT_1902); NADH-quinone oxidoreductase subunit N: nuoN2 (ACBT_0352), nuoN (ACBT_1903); NADH-quinone oxidoreductase subunit C/D: nuoCD (ACBT_1892).
- D-Ribose 5-phosphate <=> 5-Phospho-alpha-D-ribose 1-diphosphate. ATP + D-Ribose 5-phosphate <=> AMP + 5-Phospho-alpha-D-ribose 1-diphosphate (R01049, EC 2.7.6.1). Catalysed by ribose-phosphate pyrophosphokinase: prs (ACBT_0823).
- Thiosulfate <=> Sulfate. Thiosulfate + 5 H2O + 8 Ferricytochrome c <=> 2 Sulfate + 8 Ferrocytochrome c + 10 H+ (R10151). Catalysed by L-cysteine S-thiosulfotransferase: soxA (ACBT_0938); L-cysteine S-thiosulfotransferase: soxX (ACBT_0935); S-sulfosulfanyl-L-cysteine sulfohydrolase: soxB (ACBT_0940); sulfane dehydrogenase subunit SoxC: soxC (ACBT_0933); sulfur-oxidizing protein SoxY: soxY (ACBT_0936); sulfur-oxidizing protein SoxZ: soxZ (ACBT_0937); S-disulfanyl-L-cysteine oxidoreductase SoxD: soxD (ACBT_0934).
- Hydrogen sulfide <=> Sulfur. Hydrogen sulfide + 2 Ferricytochrome c <=> Sulfur + 2 Ferrocytochrome c + 2 H+ (R09499, EC 1.8.2.3). Catalysed by sulfide dehydrogenase [flavocytochrome c] flavoprotein chain: ACBT_1002; cytochrome subunit of sulfide dehydrogenase: ACBT_1003.
- 2-Oxoadipate <=> Glutaryl-CoA. 2-Oxoadipate + CoA + NAD+ <=> Glutaryl-CoA + CO2 + NADH + H+ (R01933, EC 1.2.1.-). Catalysed by dihydrolipoyl dehydrogenase: lpdA.
- Malonyl-[acyl-carrier protein] + Hexadecanoyl-[acp] <=> 3-Oxostearoyl-[acp]. Hexadecanoyl-[acp] + Malonyl-[acyl-carrier protein] <=> 3-Oxostearoyl-[acp] + Acyl-carrier protein + CO2 (R07762, EC 2.3.1.179). Catalysed by 3-oxoacyl-[acyl-carrier-protein] synthase II: fabF.
- 3-Oxostearoyl-[acp] <=> (3R)-3-Hydroxyoctadecanoyl-[acyl-carrier protein]. 3-Oxostearoyl-[acp] + NADPH + H+ <=> (3R)-3-Hydroxyoctadecanoyl-[acyl-carrier protein] + NADP+ (R07763, EC 1.1.1.100). Catalysed by 3-oxoacyl-[acyl-carrier protein] reductase: fabG.
- (3R)-3-Hydroxyoctadecanoyl-[acyl-carrier protein] <=> (2E)-Octadecenoyl-[acp]. (3R)-3-Hydroxyoctadecanoyl-[acyl-carrier protein] <=> (2E)-Octadecenoyl-[acp] + H2O (R07764, EC 2.3.1.-, 4.2.1.-). Catalysed by 3-hydroxyacyl-[acyl-carrier-protein] dehydratase: fabZ.
- (2E)-Octadecenoyl-[acp] <=> Octadecanoyl-[acyl-carrier protein]. (2E)-Octadecenoyl-[acp] + NADH + H+ <=> Octadecanoyl-[acyl-carrier protein] + NAD+ (R07765, EC 1.3.1.9). Catalysed by enoyl-[acyl-carrier protein] reductase I: fabI.
- CoA <=> Acyl-carrier protein. CoA + Apo-[acyl-carrier protein] <=> Adenosine 3',5'-bisphosphate + Acyl-carrier protein (R01625, EC 2.7.8.7). Catalysed by holo-[acyl-carrier protein] synthase: acpS (ACBT_2019).
- Propanoyl-CoA <=> Propanoyl phosphate. Propanoyl-CoA + Orthophosphate <=> Propanoyl phosphate + CoA (R00921, EC 2.3.1.8). Catalysed by phosphate acetyltransferase: pta.
- Fumarate <=> L-Aspartate. L-Aspartate <=> Fumarate + Ammonia (R00490, EC 4.3.1.1). Catalysed by aspartate ammonia-lyase: aspA (ACBT_1726).
- L-Glutamate <=> L-Glutamine. L-Glutamine + H2O <=> L-Glutamate + Ammonia (R00256, EC 3.5.1.2, 6.3.5.5). Catalysed by carbamoyl-phosphate synthase large subunit: carB; carbamoyl-phosphate synthase small subunit: carA; phosphoribosylformylglycinamidine synthase subunit PurQ / glutaminase: purQ.
- 2-Oxoglutaramate <=> 2-Oxoglutarate. 2-Oxoglutaramate + H2O <=> 2-Oxoglutarate + Ammonia (R00269, EC 3.5.1.3). Catalysed by omega-amidase: ACBT_0789.
- L-Glutamate <=> D-Glutamate (R00260, EC 5.1.1.3). Catalysed by glutamate racemase: murI (ACBT_1925).
- (4R)-4-Hydroxy-2-oxoglutarate <=> L-erythro-4-Hydroxyglutamate. L-erythro-4-Hydroxyglutamate + 2-Oxoglutarate <=> (4R)-4-Hydroxy-2-oxoglutarate + L-Glutamate (R05052, EC 2.6.1.1). Catalysed by aspartate aminotransferase: aspB.
- Glyoxylate <=> Glycolate. Glycolate + Acceptor <=> Glyoxylate + Reduced acceptor (R00476, EC 1.1.99.14). Catalysed by glycolate dehydrogenase FAD-linked subunit: ACBT_0674; glycolate dehydrogenase iron-sulfur subunit: ACBT_1372.
- Acetate <=> Acetyl adenylate. ATP + Acetate <=> Diphosphate + Acetyl adenylate (R00316, EC 6.2.1.1). Catalysed by acetyl-CoA synthetase: ACBT_0662.
- Acetyl adenylate <=> Acetyl-CoA. Acetyl adenylate + CoA <=> AMP + Acetyl-CoA (R00236, EC 6.2.1.1). Catalysed by acetyl-CoA synthetase: ACBT_0662.
- Acetaldehyde <=> Acetate. Acetaldehyde + NADP+ + H2O <=> Acetate + NADPH + H+ (R00711, EC 1.2.1.-). Catalysed by aldehyde dehydrogenase: aldB (ACBT_2203).
- Pyruvate <=> L-Cysteine. L-Cysteine + H2O <=> Hydrogen sulfide + Pyruvate + Ammonia (R00782, EC 4.4.1.13). Catalysed by cysteine-S-conjugate beta-lyase: metC; cysteine-S-conjugate beta-lyase: ACBT_1580.
- L-Cystine <=> Thiocysteine. L-Cystine + H2O <=> Pyruvate + Ammonia + Thiocysteine (R02408, EC 4.4.1.13). Catalysed by cysteine-S-conjugate beta-lyase: metC; cysteine-S-conjugate beta-lyase: ACBT_1580.
- L-Cysteate <=> 3-Sulfopyruvate. L-Cysteate + 2-Oxoglutarate <=> 3-Sulfopyruvate + L-Glutamate (R02433, EC 2.6.1.1). Catalysed by aspartate aminotransferase: aspB.
- D-Alanine <=> D-Alanyl-D-alanine. ATP + 2 D-Alanine <=> ADP + Orthophosphate + D-Alanyl-D-alanine (R01150, EC 6.3.2.4). Catalysed by D-alanine-D-alanine ligase: ddlA (ACBT_1616).
- D-Alanine <=> O-D-Alanyl-poly(ribitol phosphate). ATP + D-Alanine + Poly(ribitol phosphate) <=> AMP + Diphosphate + O-D-Alanyl-poly(ribitol phosphate) (R02718, EC 6.1.1.13). Catalysed by D-alanine--poly(phosphoribitol) ligase subunit 1: dltA (ACBT_1236).
- 3-Sulfinylpyruvate <=> 3-Sulfino-L-alanine. 3-Sulfino-L-alanine + 2-Oxoglutarate <=> 3-Sulfinylpyruvate + L-Glutamate (R02619, EC 2.6.1.1). Catalysed by aspartate aminotransferase: aspB.
- Mercaptopyruvate <=> L-Cysteine. L-Cysteine + 2-Oxoglutarate <=> Mercaptopyruvate + Glutamate (R00896, EC 2.6.1.1). Catalysed by aspartate aminotransferase: aspB.
- Phosphoenolpyruvate <=> Pyruvate. Nucleoside triphosphate + Pyruvate <=> NDP + Phosphoenolpyruvate (R02320, EC 2.7.1.40). Catalysed by pyruvate kinase: pykF.
- Oxaloacetate <=> L-Aspartate. L-Aspartate + H2O + Oxygen <=> Oxaloacetate + Ammonia + Hydrogen peroxide (R00357, EC 1.4.3.16). Catalysed by L-aspartate oxidase: nadB.
- Oxaloacetate <=> Pyruvate. Oxaloacetate + 2 Sodium cation <=> Pyruvate + CO2 + 2 Sodium cation (R12212, EC 7.2.4.2). Catalysed by oxaloacetate decarboxylase (Na+ extruding) subunit gamma: ACBT_2061.
- 2-Oxoglutarate <=> Succinyl-CoA. 2-Oxoglutarate + CoA + NAD+ <=> Succinyl-CoA + CO2 + NADH + H+ (R08549, EC 1.2.1.105). Catalysed by dihydrolipoyl dehydrogenase: lpdA.
- D-Glutamate <=> D-Glutamine. D-Glutamine + H2O <=> D-Glutamate + Ammonia (R01579, EC 3.5.1.2). Catalysed by phosphoribosylformylglycinamidine synthase subunit PurQ / glutaminase: purQ.
- 2-Hydroxy-2,4-pentadienoate <=> 2-Hydroxy-6-oxoocta-2,4,7-trienoate. 2-Hydroxy-6-oxoocta-2,4,7-trienoate + H2O <=> 2-Hydroxy-2,4-pentadienoate + Acrylic acid (R05362, EC 3.7.1.9). Catalysed by 2-hydroxymuconate-semialdehyde hydrolase: bphD.
- 2-Hydroxy-6-oxoocta-2,4,7-trienoate <=> 3-Vinylcatechol. 3-Vinylcatechol + Oxygen <=> 2-Hydroxy-6-oxoocta-2,4,7-trienoate (R05404, EC 1.13.11.2). Catalysed by catechol 2,3-dioxygenase: dmpB.
- (S)-3-Hydroxyisobutyrate <=> (S)-Methylmalonate semialdehyde. (S)-3-Hydroxyisobutyrate + NAD+ <=> (S)-Methylmalonate semialdehyde + NADH + H+ (R05066, EC 1.1.1.31). Catalysed by 3-hydroxyisobutyrate dehydrogenase: ACBT_1251.
- (9Z,12Z,15Z)-Octadecatrienoic acid <=> Phosphatidylcholine. Phosphatidylcholine + H2O <=> 1-Acyl-sn-glycero-3-phosphocholine + (9Z,12Z,15Z)-Octadecatrienoic acid (R07859, EC 3.1.1.4). Catalysed by phospholipase A1/A2: pldA (ACBT_1453).
- (9Z,12Z,15Z)-Octadecatrienoic acid <=> Phosphatidylcholine. Phosphatidylcholine + H2O <=> 2-Acyl-sn-glycero-3-phosphocholine + (9Z,12Z,15Z)-Octadecatrienoic acid (R07860, EC 3.1.1.32). Catalysed by phospholipase A1/A2: pldA.
- GTP <=> Guanosine 3'-diphosphate 5'-triphosphate. ATP + GTP <=> AMP + Guanosine 3'-diphosphate 5'-triphosphate (R00429, EC 2.7.6.5). Catalysed by GTP diphosphokinase / guanosine-3',5'-bis(diphosphate) 3'-diphosphatase: spoT (ACBT_1665).
- Guanosine 3'-diphosphate 5'-triphosphate <=> Guanosine 3',5'-bis(diphosphate). Guanosine 3'-diphosphate 5'-triphosphate + H2O <=> Guanosine 3',5'-bis(diphosphate) + Orthophosphate (R03409, EC 3.6.1.11, 3.6.1.40). Catalysed by exopolyphosphatase / guanosine-5'-triphosphate,3'-diphosphate pyrophosphatase: gppA (ACBT_0704), ACBT_1199.
- Guanosine 3',5'-bis(diphosphate) <=> GDP. Guanosine 3',5'-bis(diphosphate) + H2O <=> GDP + Diphosphate (R00336, EC 3.1.7.2). Catalysed by GTP diphosphokinase / guanosine-3',5'-bis(diphosphate) 3'-diphosphatase: spoT.
- GDP <=> GTP. GTP + Pyruvate <=> GDP + Phosphoenolpyruvate (R00430, EC 2.7.1.40). Catalysed by pyruvate kinase: pykF.
- 3',5'-Cyclic GMP <=> GMP. 3',5'-Cyclic GMP + H2O <=> GMP (R01234, EC 3.1.4.17). Catalysed by 3',5'-cyclic-nucleotide phosphodiesterase: ACBT_1862.
- Guanine <=> GMP. GMP + Diphosphate <=> Guanine + 5-Phospho-alpha-D-ribose 1-diphosphate (R01229, EC 2.4.2.22). Catalysed by xanthine phosphoribosyltransferase: ACBT_1460.
- Xanthine <=> Xanthosine 5'-phosphate. Xanthosine 5'-phosphate + Diphosphate <=> Xanthine + 5-Phospho-alpha-D-ribose 1-diphosphate (R02142, EC 2.4.2.22). Catalysed by xanthine phosphoribosyltransferase: ACBT_1460.
- Xanthosine 5'-phosphate <=> Xanthosine. Xanthosine 5'-phosphate + H2O <=> Xanthosine + Orthophosphate (R02719, EC 3.1.3.5). Catalysed by 5'/3'-nucleotidase: umpG.
- Xanthosine <=> Xanthine. Xanthosine + Orthophosphate <=> Xanthine + alpha-D-Ribose 1-phosphate (R02297, EC 2.4.2.1). Catalysed by purine/pyrimidine-nucleoside phosphorylase: ACBT_1099, ACBT_1624.
- dGTP <=> dGMP. dGTP + H2O <=> dGMP + Diphosphate (R01855, EC 3.6.1.-). Catalysed by XTP/dITP diphosphohydrolase: ACBT_1714.
- Deoxyguanosine <=> dGMP. dGMP + H2O <=> Deoxyguanosine + Orthophosphate (R01968, EC 3.1.3.5). Catalysed by 5'/3'-nucleotidase: umpG.
- GTP <=> dGTP. GTP + Formate <=> dGTP + CO2 + H2O (R11633, EC 1.1.98.6). Catalysed by ribonucleoside-triphosphate reductase (formate): nrdD2 (ACBT_1356).
- Tetrahydrofolate <=> 10-Formyltetrahydrofolate. 10-Formyltetrahydrofolate + H2O <=> Formate + Tetrahydrofolate (R00944, EC 3.5.1.10). Catalysed by formyltetrahydrofolate deformylase: purU (ACBT_1429).
- Folinic acid <=> 5,10-Methenyltetrahydrofolate. ATP + Folinic acid + H+ <=> ADP + Orthophosphate + 5,10-Methenyltetrahydrofolate (R02301, EC 6.3.3.2). Catalysed by 5-formyltetrahydrofolate cyclo-ligase: fau (ACBT_1545).
- Tetrahydrofolate <=> 10-Formyltetrahydrofolate. L-Methionyl-tRNA + 10-Formyltetrahydrofolate <=> Tetrahydrofolate + N-Formylmethionyl-tRNA (R03940, EC 2.1.2.9). Catalysed by methionyl-tRNA formyltransferase: fmt (ACBT_1747).
- Tetrahydrofolate <=> 5,10-Methenyltetrahydrofolate. 5'-Phosphoribosylglycinamide + 5,10-Methenyltetrahydrofolate + H2O <=> 5'-Phosphoribosyl-N-formylglycinamide + Tetrahydrofolate (R04326, EC 2.1.2.2). Catalysed by phosphoribosylglycinamide formyltransferase 1: purN.
- L-Methionine <=> Methanethiol. O-Acetyl-L-homoserine + Methanethiol <=> L-Methionine + Acetate (R00651, EC 2.5.1.49). Catalysed by O-acetylhomoserine (thiol)-lyase: metY (ACBT_0023).
- Adenylyl sulfate <=> P1,P4-Bis(5'-adenosyl)tetraphosphate. Adenylyl sulfate + ATP <=> Sulfate + P1,P4-Bis(5'-adenosyl)tetraphosphate (R01618, EC 2.7.7.53). Catalysed by ATP adenylyltransferase: ACBT_1613.
- Adenosine <=> Adenine. Adenosine + Orthophosphate <=> Adenine + alpha-D-Ribose 1-phosphate (R01561, EC 2.4.2.1). Catalysed by purine-nucleoside/S-methyl-5'-thioadenosine phosphorylase / adenosine deaminase: ACBT_1430; purine/pyrimidine-nucleoside phosphorylase: ACBT_1099, ACBT_1624.
- AMP <=> Adenine. AMP + Diphosphate <=> Adenine + 5-Phospho-alpha-D-ribose 1-diphosphate (R00190, EC 2.4.2.7). Catalysed by adenine phosphoribosyltransferase: apt (ACBT_1650).
- P1,P4-Bis(5'-adenosyl)tetraphosphate <=> ADP. ADP + ATP <=> Orthophosphate + P1,P4-Bis(5'-adenosyl)tetraphosphate (R00126, EC 2.7.7.53). Catalysed by ATP adenylyltransferase: ACBT_1613.
- 3',5'-Cyclic AMP <=> AMP. 3',5'-Cyclic AMP + H2O <=> AMP (R00191, EC 3.1.4.17). Catalysed by 3',5'-cyclic-nucleotide phosphodiesterase: ACBT_1862.
- dATP <=> dADP. dATP + Pyruvate <=> dADP + Phosphoenolpyruvate (R01138, EC 2.7.1.40). Catalysed by pyruvate kinase: pykF.
- dADP <=> dAMP. ATP + dAMP <=> ADP + dADP (R01547, EC 2.7.4.3). Catalysed by adenylate kinase: adk, adkII.
- dAMP <=> Deoxyadenosine. dAMP + H2O <=> Deoxyadenosine + Orthophosphate (R02088, EC 3.1.3.5). Catalysed by 5'/3'-nucleotidase: umpG.
- ATP <=> dATP. ATP + Formate <=> dATP + CO2 + H2O (R11634, EC 1.1.98.6). Catalysed by ribonucleoside-triphosphate reductase (formate): nrdD2.
- Methanesulfonic acid <=> Sulfite. Methanesulfonic acid + NADH + H+ + Oxygen <=> Formaldehyde + NAD+ + Sulfite + H2O (R09513, EC 1.14.13.111). Catalysed by toluene monooxygenase system ferredoxin subunit: tmoC.
- Methanesulfonic acid <=> Sulfite. Methanesulfonic acid + Reduced FMN + Oxygen <=> FMN + Sulfite + H2O + Formaldehyde (R10206, EC 1.14.14.34, 1.14.14.5). Catalysed by alkanesulfonate monooxygenase: ACBT_0239, ACBT_0244.
- 1-(5'-Phosphoribosyl)-5-amino-4-imidazolecarboxamide <=> 5-Amino-4-imidazolecarboxyamide. 1-(5'-Phosphoribosyl)-5-amino-4-imidazolecarboxamide + Diphosphate <=> 5-Amino-4-imidazolecarboxyamide + 5-Phospho-alpha-D-ribose 1-diphosphate (R04378, EC 2.4.2.7). Catalysed by adenine phosphoribosyltransferase: apt.
- Hypoxanthine <=> Adenine. Adenine + H2O <=> Hypoxanthine + Ammonia (R01244, EC 3.5.4.2). Catalysed by adenine deaminase: adeC (ACBT_1365).
- Dimethylallyl diphosphate <=> tRNA containing 6-isopentenyladenosine. Dimethylallyl diphosphate + tRNA adenine <=> Diphosphate + tRNA containing 6-isopentenyladenosine (R01122, EC 2.5.1.75). Catalysed by tRNA dimethylallyltransferase: miaA (ACBT_2137).
- D-Fructose 1-phosphate <=> Glycerone phosphate. D-Fructose 1-phosphate <=> Glycerone phosphate + D-Glyceraldehyde (R02568, EC 4.1.2.13). Catalysed by fructose-bisphosphate aldolase, class II: fbaA.
- CTP <=> CMP. CTP + H2O <=> CMP + Diphosphate (R00515, EC 3.6.1.-). Catalysed by nucleoside triphosphate pyrophosphatase: maf (ACBT_0448).
- CMP <=> Cytidine. CMP + H2O <=> Cytidine + Orthophosphate (R00511, EC 3.1.3.5). Catalysed by 5'/3'-nucleotidase: umpG.
- Cytidine <=> Cytosine. Cytidine + Orthophosphate <=> Cytosine + alpha-D-Ribose 1-phosphate (R02296, EC 2.4.2.2). Catalysed by purine/pyrimidine-nucleoside phosphorylase: ACBT_1099, ACBT_1624.
- dUDP <=> dUMP. ATP + dUMP <=> ADP + dUDP (R02098, EC 2.7.4.9). Catalysed by dTMP kinase: tmk.
- dUMP <=> dCMP. dCMP + H2O <=> dUMP + Ammonia (R01663, EC 3.5.4.12). Catalysed by dCMP deaminase: ACBT_2286.
- dUTP <=> UTP. UTP + Formate <=> dUTP + CO2 + H2O (R11635, EC 1.1.98.6). Catalysed by ribonucleoside-triphosphate reductase (formate): nrdD2.
- CTP <=> dCTP. CTP + Formate <=> dCTP + CO2 + H2O (R11636, EC 1.1.98.6). Catalysed by ribonucleoside-triphosphate reductase (formate): nrdD2.
- L-Serine <=> 5,10-Methylenetetrahydromethanopterin. L-Serine + 5,6,7,8-Tetrahydromethanopterin <=> 5,10-Methylenetetrahydromethanopterin + Glycine + H2O (R09099, EC 2.1.2.1). Catalysed by glycine hydroxymethyltransferase: glyA1, glyA2.
- Chitobiose <=> N-Acetyl-D-glucosamine. Chitobiose + H2O <=> 2 N-Acetyl-D-glucosamine (R00022, EC 3.2.1.52). Catalysed by beta-N-acetylhexosaminidase: ACBT_1505.
- Uroporphyrinogen I <=> Coproporphyrinogen I. Uroporphyrinogen I <=> Coproporphyrinogen I + 4 CO2 (R04972, EC 4.1.1.37). Catalysed by uroporphyrinogen decarboxylase: hemE.
- Hydroxyproline <=> L-1-Pyrroline-3-hydroxy-5-carboxylate. Hydroxyproline + NAD+ <=> L-1-Pyrroline-3-hydroxy-5-carboxylate + NADH + H+ (R03291, EC 1.5.1.2). Catalysed by pyrroline-5-carboxylate reductase: proC.
- Hydroxyproline <=> L-1-Pyrroline-3-hydroxy-5-carboxylate. Hydroxyproline + NADP+ <=> L-1-Pyrroline-3-hydroxy-5-carboxylate + NADPH + H+ (R03293, EC 1.5.1.2). Catalysed by pyrroline-5-carboxylate reductase: proC.
- alpha-D-Ribose 1-phosphate <=> D-Ribose 5-phosphate (R01057, EC 5.4.2.2). Catalysed by phosphomannomutase / phosphoglucomutase: ACBT_1275.
- UMP <=> UTP. UTP + H2O <=> UMP + Diphosphate (R00662, EC 3.6.1.-). Catalysed by nucleoside triphosphate pyrophosphatase: maf.
- UMP <=> Uridine. UMP + H2O <=> Uridine + Orthophosphate (R00963, EC 3.1.3.5). Catalysed by 5'/3'-nucleotidase: umpG.
- Thiamin diphosphate <=> Thiamin triphosphate. Thiamin diphosphate + ADP <=> Thiamin triphosphate + AMP (R11319, EC 2.7.4.3). Catalysed by adenylate kinase: adk, adkII.
- Inositol 1-phosphate <=> myo-Inositol. Inositol 1-phosphate + H2O <=> myo-Inositol + Orthophosphate (R01185, EC 3.1.3.25). Catalysed by myo-inositol-1(or 4)-monophosphatase: ACBT_0702, suhB.
- 2-Polyprenyl-6-methoxy-1,4-benzoquinone <=> 2-Polyprenyl-3-methyl-6-methoxy-1,4-benzoquinone. 2-Polyprenyl-6-methoxy-1,4-benzoquinone + S-Adenosyl-L-methionine <=> 2-Polyprenyl-3-methyl-6-methoxy-1,4-benzoquinone + S-Adenosyl-L-homocysteine (R08774). Catalysed by demethylmenaquinone methyltransferase / 2-methoxy-6-polyprenyl-1,4-benzoquinol methylase: ubiE.
- Links Ubiquinol and Ubiquinone. 2 Ubiquinol + Oxygen + 4 H+ <=> 2 Ubiquinone + 2 H2O + 4 H+ (R11325, EC 7.1.1.7). Catalysed by cytochrome bd ubiquinol oxidase subunit I: cioA (ACBT_2216); cytochrome bd ubiquinol oxidase subunit II: cioB (ACBT_2215).
- Carboxynorspermidine <=> Norspermidine. Carboxynorspermidine <=> Norspermidine + CO2 (R09082, EC 4.1.1.96). Catalysed by carboxynorspermidine decarboxylase: nspC (ACBT_0803).
- meso-2,6-Diaminoheptanedioate <=> UDP-N-acetylmuramoyl-L-alanyl-gamma-D-glutamyl-meso-2,6-diaminopimelate. ATP + UDP-N-acetylmuramoyl-L-alanyl-D-glutamate + meso-2,6-Diaminoheptanedioate <=> ADP + Orthophosphate + UDP-N-acetylmuramoyl-L-alanyl-gamma-D-glutamyl-meso-2,6-diaminopimelate (R02788, EC 6.3.2.13). Catalysed by UDP-N-acetylmuramoyl-L-alanyl-D-glutamate--2,6-diaminopimelate ligase: murE (ACBT_0862).
- UDP-N-acetylmuramoyl-L-alanyl-gamma-D-glutamyl-meso-2,6-diaminopimelate <=> UDP-N-acetylmuramoyl-L-alanyl-D-glutamyl-6-carboxy-L-lysyl-D-alanyl-D-alanine. ATP + UDP-N-acetylmuramoyl-L-alanyl-gamma-D-glutamyl-meso-2,6-diaminopimelate + D-Alanyl-D-alanine <=> ADP + Orthophosphate + UDP-N-acetylmuramoyl-L-alanyl-D-glutamyl-6-carboxy-L-lysyl-D-alanyl-D-alanine (R04617, EC 6.3.2.10). Catalysed by UDP-N-acetylmuramoyl-tripeptide--D-alanyl-D-alanine ligase: murF (ACBT_1614).
- UDP-N-acetylmuramoyl-L-alanyl-D-glutamyl-6-carboxy-L-lysyl-D-alanyl-D-alanine <=> Undecaprenyl-diphospho-N-acetylmuramoyl-L-alanyl-D-glutamyl-meso-2,6-diaminopimeloyl-D-alanyl-D-alanine. UDP-N-acetylmuramoyl-L-alanyl-D-glutamyl-6-carboxy-L-lysyl-D-alanyl-D-alanine + di-trans,poly-cis-Undecaprenyl phosphate <=> UMP + Undecaprenyl-diphospho-N-acetylmuramoyl-L-alanyl-D-glutamyl-meso-2,6-diaminopimeloyl-D-alanyl-D-alanine (R05630, EC 2.7.8.13). Catalysed by phospho-N-acetylmuramoyl-pentapeptide-transferase: mraY (ACBT_0543).
- Undecaprenyl-diphospho-N-acetylmuramoyl-L-alanyl-D-glutamyl-meso-2,6-diaminopimeloyl-D-alanyl-D-alanine <=> Undecaprenyl-diphospho-N-acetylmuramoyl-(N-acetylglucosamine)-L-alanyl-D-glutamyl-meso-2,6-diaminopimeloyl-D-alanyl-D-alanine. Undecaprenyl-diphospho-N-acetylmuramoyl-L-alanyl-D-glutamyl-meso-2,6-diaminopimeloyl-D-alanyl-D-alanine + UDP-N-acetyl-alpha-D-glucosamine <=> Undecaprenyl-diphospho-N-acetylmuramoyl-(N-acetylglucosamine)-L-alanyl-D-glutamyl-meso-2,6-diaminopimeloyl-D-alanyl-D-alanine + UDP (R05032, EC 2.4.1.227). Catalysed by UDP-N-acetylglucosamine--N-acetylmuramyl-(pentapeptide) pyrophosphoryl-undecaprenol N-acetylglucosamine transferase: murG (ACBT_0533).
- O-Succinyl-L-homoserine <=> 2-Oxobutanoate. O-Succinyl-L-homoserine + H2O <=> 2-Oxobutanoate + Succinate + Ammonia (R00999, EC 2.5.1.48). Catalysed by cystathionine gamma-synthase: ACBT_1791.
- O-Succinyl-L-homoserine <=> L-Homocysteine. O-Succinyl-L-homoserine + Hydrogen sulfide <=> L-Homocysteine + Succinate (R01288, EC 2.5.1.48). Catalysed by cystathionine gamma-synthase: ACBT_1791.

This pathway is Metabolic pathways - Aliarcobacter cibarius.
KEGG pathway acib01100
